Folate Biosynthesis|Folate Biosynthesis (Phoenix Copy) in an organism or community that the file does not name
Subsystem of AAA278O22Balanced (celawson87/reverseEcology), a genome-scale metabolic model of an organism or community that the file does not name. It holds 3 reactions and 1 gene.

- ATP + L-Glutamate + Tetrahydrofolate → ADP + H+ + Phosphate + THF-L-glutamate in the cytoplasm. Tetrahydrofolate:L-glutamate gamma-ligase (ADP-forming) (EC 6.3.2.17), encoded by kb|g.236177.CDS.409 and kb|g.236177.CDS.409.
- ATP + L-Glutamate + Dihydropteroate → ADP + H+ + Phosphate + Dihydrofolate in the cytoplasm. 7,8-dihydropteroate:L-glutamate ligase (ADP-forming) (EC 6.3.2.12, 6.3.2.17), encoded by kb|g.236177.CDS.409 and kb|g.236177.CDS.409.
- ATP + L-Glutamate + 10-Formyltetrahydrofolate → ADP + H+ + Phosphate + 10-Formyl-THF-L-glutamate in the cytoplasm. 10-Formyltetrahydrofolate:L-glutamate ligase (ADP-forming) (EC 6.3.2.12, 6.3.2.17), encoded by kb|g.236177.CDS.409 and kb|g.236177.CDS.409.